AGORA2 Helicobacter pylori Shi169: Pyrimidine catabolism
Organism: Helicobacter pylori Shi169
7 reactions and 6 genes.
Reactions are grouped by the subsystem they have in other AGORA2 strains.

1. ATP:2-deoxy-5-hydroxymethylcytidine-5-diphosphate phosphotransferase
   2-Deoxy-5-hydroxymethylcytidine-5-diphosphate + ATP <=> 2-Deoxy-5-hydroxymethylcytidine-5-triphosphate + ADP  (cytoplasm)
   Genes: WP_000813725.1

2. Cytidine Deaminase, EC 3.5.4.5
   Cytidine + H2O + H+ => Ammonium + Uridine  (cytoplasm)
   Genes: HPSH169_RS02890
   Rhea 16072; KEGG R01878; MetaNetX MNXR97039

3. Deoxycytidine Deaminase, EC 3.5.4.5
   Deoxycytidine + H2O + H+ => Deoxyuridine + Ammonium  (cytoplasm)
   Genes: HPSH169_RS02890
   Rhea 13436; KEGG R02485; MetaNetX MNXR97207

4. DUTP Diphosphatase, EC 3.6.1.-, 3.6.1.23, 3.6.1.9
   dUTP + H2O => dUMP + H+ + Diphosphate  (cytoplasm)
   Genes: WP_000694159.1 or HPSH169_RS04305
   Rhea 10251; KEGG R02100; MetaNetX MNXR97822

5. 5-Nucleotidase (dUMP), EC 3.1.3.5, 3.1.3.89
   dUMP + H2O => Deoxyuridine + phosphate  (cytoplasm)
   Genes: HPSH169_RS04595
   Rhea 29358; KEGG R02102; MetaNetX MNXR102028

6. 5, 6-Dihydrouracil:NAD+ Oxidoreductase, EC 1.3.1.1
   5,6-dihydrouracil + NAD+ => H+ + NADH + uracil  (cytoplasm)
   Genes: WP_000643538.1
   MetaNetX MNXR5810

7. 5, 6-Dihydrothymine:NAD+ Oxidoreductase, EC 1.3.1.1
   H+ + NADH + Thymine => 5,6-dihydrothymine + NAD+  (cytoplasm)
   Genes: WP_000643538.1
   KEGG R01414; MetaNetX MNXR105323